# Nucleotide metabolism - Pseudomonas aeruginosa PAO1-VE2
KEGG pathway paei01232
Organism: Pseudomonas aeruginosa PAO1-VE2 (Prokaryotes > Bacteria > other Gammaproteobacteria > Pseudomonas)
Derived from the reference map by orthology, which does not show that the pathway is active here.
Class: Pathway map

[Deoxyribonucleotide biosynthesis, ADP/GDP/CDP/UDP => dATP/dGTP/dCTP/dUTP (module M00053, complete in this genome)]
(1) ADP => dADP. dADP + Thioredoxin disulfide + H2O <=> Thioredoxin + ADP (R02017, EC 1.17.4.1). Catalysed by ribonucleoside-diphosphate reductase alpha chain: N296_1194, N296_5684; ribonucleoside-diphosphate reductase beta chain: N296_1193.
(2) dADP <=> dATP. ATP + dADP <=> ADP + dATP (R01137, EC 2.7.4.6). Catalysed by nucleoside-diphosphate kinase: ndk (N296_3932).
(3) New starting compound: GDP => dGDP. dGDP + Thioredoxin disulfide + H2O <=> GDP + Thioredoxin (R02019, EC 1.17.4.1). Catalysed by ribonucleoside-diphosphate reductase alpha chain: N296_1194, N296_5684; ribonucleoside-diphosphate reductase beta chain: N296_1193.
(4) dGDP <=> dGTP. ATP + dGDP <=> ADP + dGTP (R01857, EC 2.7.4.6). Catalysed by nucleoside-diphosphate kinase: ndk.
(5) New starting compound: CDP => dCDP. dCDP + Thioredoxin disulfide + H2O <=> Thioredoxin + CDP (R02024, EC 1.17.4.1). Catalysed by ribonucleoside-diphosphate reductase alpha chain: N296_1194, N296_5684; ribonucleoside-diphosphate reductase beta chain: N296_1193.
(6) dCDP <=> dCTP. ATP + dCDP <=> ADP + dCTP (R02326, EC 2.7.4.6). Catalysed by nucleoside-diphosphate kinase: ndk.
(7) New starting compound: UDP <=> dUDP. dUDP + Thioredoxin disulfide + H2O <=> Thioredoxin + UDP (R02018, EC 1.17.4.1). Catalysed by ribonucleoside-diphosphate reductase alpha chain: N296_1194, N296_5684; ribonucleoside-diphosphate reductase beta chain: N296_1193.
(8) dUDP <=> dUTP. ATP + dUDP <=> ADP + dUTP (R02331, EC 2.7.4.6). Catalysed by nucleoside-diphosphate kinase: ndk.

[Pyrimidine deoxyribonucleotide biosynthesis, UDP => dTTP (module M00938, complete in this genome)]
(1) UDP <=> dUDP. Reaction R02018 (N296_1194, N296_5684, N296_1193), as in step 7 of module M00053.
(2) dUDP <=> dUTP. Reaction R02331 (ndk), as in step 8 of module M00053.
(3) dUTP => dUMP. dUTP + H2O <=> dUMP + Diphosphate (R02100, EC 3.6.1.23). Catalysed by dUTP diphosphatase: dut (N296_5501).
(4) dUMP => dTMP. dUMP + 5,10-Methylenetetrahydrofolate <=> Dihydrofolate + dTMP (R02101, EC 2.1.1.45). Catalysed by thymidylate synthase: thyA (N296_351).
(5) dTMP => dTDP. ATP + dTMP <=> ADP + dTDP (R02094, EC 2.7.4.9). Catalysed by dTMP kinase: tmk (N296_3067).
(6) dTDP <=> dTTP. ATP + dTDP <=> ADP + dTTP (R02093, EC 2.7.4.6). Catalysed by nucleoside-diphosphate kinase: ndk.

[Guanine ribonucleotide biosynthesis, IMP => GDP,GTP (module M00050, complete in this genome)]
(1) IMP => Xanthosine 5'-phosphate. IMP + NAD+ + H2O <=> Xanthosine 5'-phosphate + NADH + H+ (R01130, EC 1.1.1.205). Catalysed by IMP dehydrogenase: guaB (N296_3894).
(2) Xanthosine 5'-phosphate => GMP. ATP + Xanthosine 5'-phosphate + Ammonia <=> AMP + Diphosphate + GMP (R01230, EC 6.3.5.2). Catalysed by GMP synthase (glutamine-hydrolysing): guaA (N296_3893). Alternatively: ATP + Xanthosine 5'-phosphate + L-Glutamine + H2O <=> AMP + Diphosphate + GMP + L-Glutamate (R01231, EC 6.3.5.2). Catalysed by GMP synthase (glutamine-hydrolysing): guaA.
(3) GMP <=> GDP. ATP + GMP <=> ADP + GDP (R00332, EC 2.7.4.8). Catalysed by guanylate kinase: gmk (N296_5516).
(4) GDP <=> GTP. ATP + GDP <=> ADP + GTP (R00330, EC 2.7.4.6). Catalysed by nucleoside-diphosphate kinase: ndk.

[Pyrimidine ribonucleotide biosynthesis, UMP => UDP/UTP,CDP/CTP (module M00052, complete in this genome)]
(1) UMP <=> UDP. ATP + UMP <=> ADP + UDP (R00158, EC 2.7.4.22). Catalysed by uridylate kinase: pyrH (N296_3778).
(2) UDP <=> UTP. ATP + UDP <=> ADP + UTP (R00156, EC 2.7.4.6). Catalysed by nucleoside-diphosphate kinase: ndk.
(3) UTP => CTP. ATP + UTP + Ammonia <=> ADP + Orthophosphate + CTP (R00571, EC 6.3.4.2). Catalysed by CTP synthase: pyrG (N296_3761). Alternatively: ATP + UTP + L-Glutamine + H2O <=> ADP + Orthophosphate + CTP + L-Glutamate (R00573, EC 6.3.4.2). Catalysed by CTP synthase: pyrG.
(4) CTP <=> CDP. ATP + CDP <=> ADP + CTP (R00570, EC 2.7.4.6). Catalysed by nucleoside-diphosphate kinase: ndk.

[Adenine ribonucleotide degradation, AMP => Urate (module M00958, complete in this genome)]
(1) AMP => IMP. Reaction R00181. No gene is listed for this step.
(2) IMP => Inosine. IMP + H2O <=> Inosine + Orthophosphate (R01126, EC 3.1.3.5, 3.1.3.-). Catalysed by 5'/3'-nucleotidase: surE (N296_3749); GMP/IMP 5'-nucleotidase: N296_5354.
(3) From the substrate of step 1: AMP => Adenosine. AMP + H2O <=> Adenosine + Orthophosphate (R00183, EC 3.1.3.5). Catalysed by 5'/3'-nucleotidase: surE.
(4) Adenosine => Inosine. Adenosine + H2O <=> Inosine + Ammonia (R01560, EC 3.5.4.4). Catalysed by purine-nucleoside/S-methyl-5'-thioadenosine phosphorylase / adenosine deaminase: N296_1510, N296_4692.
(5) Inosine <=> Hypoxanthine. Inosine + Orthophosphate <=> Hypoxanthine + alpha-D-Ribose 1-phosphate (R01863, EC 2.4.2.1). Catalysed by purine-nucleoside/S-methyl-5'-thioadenosine phosphorylase / adenosine deaminase: N296_1510, N296_4692; purine/pyrimidine-nucleoside phosphorylase: N296_1618.
(6) Hypoxanthine => Xanthine. Hypoxanthine + NAD+ + H2O <=> Xanthine + NADH + H+ (R01768, EC 1.17.1.4). Catalysed by xanthine dehydrogenase YagR molybdenum-binding subunit: N296_1995; xanthine dehydrogenase YagS FAD-binding subunit: N296_1994; xanthine dehydrogenase small subunit: xdhA (N296_1566); xanthine dehydrogenase large subunit: xdhB (N296_1565); xanthine dehydrogenase YagT iron-sulfur-binding subunit: N296_1993.
(7) Xanthine => Urate. Xanthine + NAD+ + H2O <=> Urate + NADH + H+ (R02103, EC 1.17.1.4). Catalysed by xanthine dehydrogenase YagR molybdenum-binding subunit: N296_1995; xanthine dehydrogenase YagS FAD-binding subunit: N296_1994; xanthine dehydrogenase small subunit: xdhA; xanthine dehydrogenase large subunit: xdhB; xanthine dehydrogenase YagT iron-sulfur-binding subunit: N296_1993.

[Adenine ribonucleotide biosynthesis, IMP => ADP,ATP (module M00049, complete in this genome)]
(1) IMP => N6-(1,2-Dicarboxyethyl)-AMP. GTP + IMP + L-Aspartate <=> GDP + Orthophosphate + N6-(1,2-Dicarboxyethyl)-AMP (R01135, EC 6.3.4.4). Catalysed by adenylosuccinate synthase: purA (N296_5110).
(2) N6-(1,2-Dicarboxyethyl)-AMP => AMP. N6-(1,2-Dicarboxyethyl)-AMP <=> Fumarate + AMP (R01083, EC 4.3.2.2). Catalysed by adenylosuccinate lyase: purB (N296_2709).
(3) AMP <=> ADP. ATP + AMP <=> 2 ADP (R00127, EC 2.7.4.3). Catalysed by adenylate kinase: adk (N296_3810).
(4) ADP <=> ATP. ATP + NDP <=> ADP + Nucleoside triphosphate (R00331, EC 2.7.4.6). Catalysed by nucleoside-diphosphate kinase: ndk.

[Guanine ribonucleotide degradation, GMP => Urate (module M00959, complete in this genome)]
(1) GMP => Guanosine. GMP + H2O <=> Guanosine + Orthophosphate (R01227, EC 3.1.3.5, 3.1.3.-). Catalysed by 5'/3'-nucleotidase: surE; GMP/IMP 5'-nucleotidase: N296_5354.
(2) Guanosine <=> Guanine. Guanosine + Orthophosphate <=> Guanine + alpha-D-Ribose 1-phosphate (R02147, EC 2.4.2.1). Catalysed by purine-nucleoside/S-methyl-5'-thioadenosine phosphorylase / adenosine deaminase: N296_1510, N296_4692; purine/pyrimidine-nucleoside phosphorylase: N296_1618.
(3) Guanine => Xanthine. Guanine + H2O <=> Xanthine + Ammonia (R01676, EC 3.5.4.3). Catalysed by guanine deaminase: guaD (N296_140), guaD (N296_1563), N296_2570.
(4) Xanthine => Urate. Reaction R02103 (N296_1995, N296_1994, xdhA, xdhB, N296_1993), as in step 7 of module M00958.

[Further reactions]
* AMP => Adenine. AMP + H2O <=> Adenine + D-Ribose 5-phosphate (R00182, EC 3.2.2.4). Catalysed by AMP nucleosidase: amn (N296_4100); pyrimidine/purine-5'-nucleotide nucleosidase: N296_4247.
* Adenine <=> AMP. AMP + Diphosphate <=> Adenine + 5-Phospho-alpha-D-ribose 1-diphosphate (R00190, EC 2.4.2.7). Catalysed by adenine phosphoribosyltransferase: apt (N296_1585).
* Adenine => Hypoxanthine. Adenine + H2O <=> Hypoxanthine + Ammonia (R01244, EC 3.5.4.2). Catalysed by adenine deaminase: add (N296_154).
* Hypoxanthine => IMP. IMP + Diphosphate <=> Hypoxanthine + 5-Phospho-alpha-D-ribose 1-diphosphate (R01132, EC 2.4.2.8). Catalysed by hypoxanthine phosphoribosyltransferase: N296_4800.
* dGTP => Deoxyguanosine. dGTP + H2O <=> Deoxyguanosine + Triphosphate (R01856, EC 3.1.5.1). Catalysed by dGTPase: dgt (N296_1164), N296_3150.
* dGMP => Deoxyguanosine. dGMP + H2O <=> Deoxyguanosine + Orthophosphate (R01968, EC 3.1.3.5). Catalysed by 5'/3'-nucleotidase: surE.
* Guanine => GMP. GMP + Diphosphate <=> Guanine + 5-Phospho-alpha-D-ribose 1-diphosphate (R01229, EC 2.4.2.22, 2.4.2.8). Catalysed by hypoxanthine phosphoribosyltransferase: N296_4800; xanthine phosphoribosyltransferase: xpt (N296_5478).
* dGMP <=> dGDP. ATP + dGMP <=> ADP + dGDP (R02090, EC 2.7.4.8). Catalysed by guanylate kinase: gmk.
* CMP => Cytosine. CMP + H2O <=> Cytosine + D-Ribose 5-phosphate (R00510, EC 3.2.2.10). Catalysed by pyrimidine/purine-5'-nucleotide nucleosidase: N296_4247.
* Cytosine => Uracil. Cytosine + H2O <=> Uracil + Ammonia (R00974, EC 3.5.4.1). Catalysed by cytosine/creatinine deaminase: codA (N296_448).
* Uracil => UMP. UMP + Diphosphate <=> Uracil + 5-Phospho-alpha-D-ribose 1-diphosphate (R00966, EC 2.4.2.9). Catalysed by uracil phosphoribosyltransferase: upp (N296_4801); pyrimidine operon attenuation protein / uracil phosphoribosyltransferase: pyrR (N296_414).
* UMP => Uridine. UMP + H2O <=> Uridine + Orthophosphate (R00963, EC 3.1.3.5). Catalysed by 5'/3'-nucleotidase: surE.
* UMP => Uracil. UMP + H2O <=> Uracil + D-Ribose 5-phosphate (R12955, EC 3.2.2.10). Catalysed by pyrimidine/purine-5'-nucleotide nucleosidase: N296_4247.
* Uridine <=> Uracil. Uridine + Orthophosphate <=> Uracil + alpha-D-Ribose 1-phosphate (R01876, EC 2.4.2.2). Catalysed by purine/pyrimidine-nucleoside phosphorylase: N296_1618.
* CMP => Cytidine. CMP + H2O <=> Cytidine + Orthophosphate (R00511, EC 3.1.3.5). Catalysed by 5'/3'-nucleotidase: surE.
* CMP <=> CDP. ATP + CMP <=> ADP + CDP (R00512, EC 2.7.4.25). Catalysed by CMP/dCMP kinase: cmk (N296_3274).
* Cytidine <=> Cytosine. Cytidine + Orthophosphate <=> Cytosine + alpha-D-Ribose 1-phosphate (R02296, EC 2.4.2.2). Catalysed by purine/pyrimidine-nucleoside phosphorylase: N296_1618.
* dUMP => dUDP. ATP + dUMP <=> ADP + dUDP (R02098, EC 2.7.4.9). Catalysed by dTMP kinase: tmk.
* dUMP => Deoxyuridine. dUMP + H2O <=> Deoxyuridine + Orthophosphate (R02102, EC 3.1.3.5). Catalysed by 5'/3'-nucleotidase: surE.
* dCMP => Deoxycytidine. dCMP + H2O <=> Deoxycytidine + Orthophosphate (R01664, EC 3.1.3.5). Catalysed by 5'/3'-nucleotidase: surE.
* dCMP <=> dCDP. ATP + dCMP <=> ADP + dCDP (R01665, EC 2.7.4.25). Catalysed by CMP/dCMP kinase: cmk.
* dCTP => dUTP. dCTP + H2O <=> dUTP + Ammonia (R02325, EC 3.5.4.13). Catalysed by dCTP deaminase: dcd (N296_3603).
* dTMP => Thymidine. dTMP + H2O <=> Thymidine + Orthophosphate (R01569, EC 3.1.3.5). Catalysed by 5'/3'-nucleotidase: surE.
* dTMP => Thymine. dTMP + H2O <=> Thymine + 2-Deoxy-D-ribose 1-phosphate (R12956, EC 3.2.2.10). Catalysed by pyrimidine/purine-5'-nucleotide nucleosidase: N296_4247.
* Thymidine <=> Thymine. Thymidine + Orthophosphate <=> Thymine + 2-Deoxy-D-ribose 1-phosphate (R01570, EC 2.4.2.2). Catalysed by purine/pyrimidine-nucleoside phosphorylase: N296_1618.
* dTTP => dTMP. dTTP + H2O <=> dTMP + Diphosphate (R11323, EC 3.6.1.9, 3.6.1.-). Catalysed by nucleoside triphosphate diphosphatase: N296_967; nucleoside triphosphate pyrophosphatase: maf (N296_4624).
* Adenosine <=> Adenine. Adenosine + Orthophosphate <=> Adenine + alpha-D-Ribose 1-phosphate (R01561, EC 2.4.2.1). Catalysed by purine-nucleoside/S-methyl-5'-thioadenosine phosphorylase / adenosine deaminase: N296_1510, N296_4692; purine/pyrimidine-nucleoside phosphorylase: N296_1618.
* Xanthine => Xanthosine 5'-phosphate. Xanthosine 5'-phosphate + Diphosphate <=> Xanthine + 5-Phospho-alpha-D-ribose 1-diphosphate (R02142, EC 2.4.2.22, 2.4.2.8). Catalysed by hypoxanthine phosphoribosyltransferase: N296_4800; xanthine phosphoribosyltransferase: xpt.
* Xanthosine 5'-phosphate => Xanthosine. Xanthosine 5'-phosphate + H2O <=> Xanthosine + Orthophosphate (R02719, EC 3.1.3.5). Catalysed by 5'/3'-nucleotidase: surE.
* Xanthosine <=> Xanthine. Xanthosine + Orthophosphate <=> Xanthine + alpha-D-Ribose 1-phosphate (R02297, EC 2.4.2.1). Catalysed by purine/pyrimidine-nucleoside phosphorylase: N296_1618.
* ATP => AMP. ATP + H2O <=> AMP + Diphosphate (R00087, EC 3.6.1.9). Catalysed by nucleoside triphosphate diphosphatase: N296_967.
* ATP => dATP. ATP + Formate <=> dATP + CO2 + H2O (R11634, EC 1.1.98.6). Catalysed by ribonucleoside-triphosphate reductase (formate): nrdD (N296_1982).
* GTP => GMP. GTP + H2O <=> GMP + Diphosphate (R00426, EC 3.6.1.9). Catalysed by nucleoside triphosphate diphosphatase: N296_967.
* GTP => dGTP. GTP + Formate <=> dGTP + CO2 + H2O (R11633, EC 1.1.98.6). Catalysed by ribonucleoside-triphosphate reductase (formate): nrdD.
* UTP => UMP. UTP + H2O <=> UMP + Diphosphate (R00662, EC 3.6.1.9, 3.6.1.-). Catalysed by nucleoside triphosphate diphosphatase: N296_967; nucleoside triphosphate pyrophosphatase: maf; UTP pyrophosphatase: N296_573.
* UTP => dUTP. UTP + Formate <=> dUTP + CO2 + H2O (R11635, EC 1.1.98.6). Catalysed by ribonucleoside-triphosphate reductase (formate): nrdD.
* CTP => CMP. CTP + H2O <=> CMP + Diphosphate (R00515, EC 3.6.1.9, 3.6.1.-). Catalysed by nucleoside triphosphate diphosphatase: N296_967; nucleoside triphosphate pyrophosphatase: maf.
* CTP => dCTP. CTP + Formate <=> dCTP + CO2 + H2O (R11636, EC 1.1.98.6). Catalysed by ribonucleoside-triphosphate reductase (formate): nrdD.
* XTP => Xanthosine 5'-phosphate. XTP + H2O <=> Xanthosine 5'-phosphate + Diphosphate (R02720, EC 3.6.1.66). Catalysed by XTP/dITP diphosphohydrolase: rdgB (N296_397).
* dIDP <=> dITP. ATP + dIDP <=> ADP + dITP (R03530, EC 2.7.4.6). Catalysed by nucleoside-diphosphate kinase: ndk.
* dITP => 2'-Deoxyinosine 5'-phosphate. dITP + H2O <=> 2'-Deoxyinosine 5'-phosphate + Diphosphate (R03531, EC 3.6.1.66). Catalysed by XTP/dITP diphosphohydrolase: rdgB.
* 2'-Deoxyinosine 5'-phosphate => Deoxyinosine. 2'-Deoxyinosine 5'-phosphate + H2O <=> Deoxyinosine + Orthophosphate (R12958, EC 3.1.3.5). Catalysed by 5'/3'-nucleotidase: surE.
* IDP <=> ITP. ATP + IDP <=> ADP + ITP (R00722, EC 2.7.4.6). Catalysed by nucleoside-diphosphate kinase: ndk.
* dAMP <=> dADP. ATP + dAMP <=> ADP + dADP (R01547, EC 2.7.4.3). Catalysed by adenylate kinase: adk.
* dAMP => Deoxyadenosine. dAMP + H2O <=> Deoxyadenosine + Orthophosphate (R02088, EC 3.1.3.5). Catalysed by 5'/3'-nucleotidase: surE.

[Modules complete in this genome]
* Adenine ribonucleotide biosynthesis, IMP => ADP,ATP (M00049)
* Guanine ribonucleotide biosynthesis, IMP => GDP,GTP (M00050)
* Pyrimidine ribonucleotide biosynthesis, UMP => UDP/UTP,CDP/CTP (M00052)
* Deoxyribonucleotide biosynthesis, ADP/GDP/CDP/UDP => dATP/dGTP/dCTP/dUTP (M00053)
* Pyrimidine deoxyribonucleotide biosynthesis, UDP => dTTP (M00938)
* Guanine ribonucleotide degradation, GMP => Urate (M00959)
* Adenine ribonucleotide degradation, AMP => Urate (M00958)
